Metabolic pathways - Plasmodium reichenowi (part 1 of 3)
KEGG pathway prei01100
Organism: Plasmodium reichenowi (Eukaryotes > Protists > Alveolates > Apicomplexans)
Derived from the reference map by orthology, which does not show that the pathway is active here.
Class: Pathway map

[Fatty acid biosynthesis, elongation (module M00083, complete in this genome)]
Step 1: Acetyl-[acyl-carrier protein] + Malonyl-[acyl-carrier protein] <=> Acetoacetyl-[acp]. Acetyl-[acyl-carrier protein] + Malonyl-[acyl-carrier protein] <=> Acetoacetyl-[acp] + CO2 + Acyl-carrier protein (R04355, EC 2.3.1.179). Catalysed by 3-oxoacyl-[acyl-carrier-protein] synthase II: PRSY57_0624700.
Step 2: Acetoacetyl-[acp] <=> (3R)-3-Hydroxybutanoyl-[acyl-carrier protein]. (3R)-3-Hydroxybutanoyl-[acyl-carrier protein] + NADP+ <=> Acetoacetyl-[acp] + NADPH + H+ (R04533, EC 1.1.1.100). Catalysed by 3-oxoacyl-[acyl-carrier protein] reductase: PRSY57_0920900.
Step 3: (3R)-3-Hydroxybutanoyl-[acyl-carrier protein] <=> But-2-enoyl-[acyl-carrier protein]. (3R)-3-Hydroxybutanoyl-[acyl-carrier protein] <=> But-2-enoyl-[acyl-carrier protein] + H2O (R04428, EC 4.2.1.59). Catalysed by 3-hydroxyacyl-[acyl-carrier-protein] dehydratase: PRSY57_0019100.
Step 4: But-2-enoyl-[acyl-carrier protein] <=> Butyryl-[acp]. Butyryl-[acp] + NAD+ <=> But-2-enoyl-[acyl-carrier protein] + NADH + H+ (R04429, EC 1.3.1.9). Catalysed by enoyl-[acyl-carrier protein] reductase I: PRSY57_0613800. Alternatively: Butyryl-[acp] + NADP+ <=> But-2-enoyl-[acyl-carrier protein] + NADPH + H+ (R04430, EC 1.3.1.10). Catalysed by enoyl-[acyl-carrier protein] reductase I: PRSY57_0613800.
Step 5: Butyryl-[acp] + Malonyl-[acyl-carrier protein] <=> 3-Oxohexanoyl-[acp]. Butyryl-[acp] + Malonyl-[acyl-carrier protein] <=> 3-Oxohexanoyl-[acp] + CO2 + Acyl-carrier protein (R04952, EC 2.3.1.179). Catalysed by 3-oxoacyl-[acyl-carrier-protein] synthase II: PRSY57_0624700.
Step 6: 3-Oxohexanoyl-[acp] <=> (3R)-3-Hydroxyhexanoyl-[acyl-carrier protein]. (3R)-3-Hydroxyhexanoyl-[acyl-carrier protein] + NADP+ <=> 3-Oxohexanoyl-[acp] + NADPH + H+ (R04953, EC 1.1.1.100). Catalysed by 3-oxoacyl-[acyl-carrier protein] reductase: PRSY57_0920900.
Step 7: (3R)-3-Hydroxyhexanoyl-[acyl-carrier protein] <=> trans-Hex-2-enoyl-[acp]. (3R)-3-Hydroxyhexanoyl-[acyl-carrier protein] <=> trans-Hex-2-enoyl-[acp] + H2O (R04954, EC 4.2.1.59). Catalysed by 3-hydroxyacyl-[acyl-carrier-protein] dehydratase: PRSY57_0019100.
Step 8: trans-Hex-2-enoyl-[acp] <=> Hexanoyl-[acp]. Hexanoyl-[acp] + NAD+ <=> trans-Hex-2-enoyl-[acp] + NADH + H+ (R04955, EC 1.3.1.9). Catalysed by enoyl-[acyl-carrier protein] reductase I: PRSY57_0613800. Alternatively: Hexanoyl-[acp] + NADP+ <=> trans-Hex-2-enoyl-[acp] + NADPH + H+ (R04956, EC 1.3.1.10). Catalysed by enoyl-[acyl-carrier protein] reductase I: PRSY57_0613800.
Step 9: Hexanoyl-[acp] + Malonyl-[acyl-carrier protein] <=> 3-Oxooctanoyl-[acp]. Hexanoyl-[acp] + Malonyl-[acyl-carrier protein] <=> 3-Oxooctanoyl-[acp] + CO2 + Acyl-carrier protein (R04957, EC 2.3.1.179). Catalysed by 3-oxoacyl-[acyl-carrier-protein] synthase II: PRSY57_0624700.
Step 10: 3-Oxooctanoyl-[acp] <=> (3R)-3-Hydroxyoctanoyl-[acyl-carrier protein]. (3R)-3-Hydroxyoctanoyl-[acyl-carrier protein] + NADP+ <=> 3-Oxooctanoyl-[acp] + NADPH + H+ (R04536, EC 1.1.1.100). Catalysed by 3-oxoacyl-[acyl-carrier protein] reductase: PRSY57_0920900.
Step 11: (3R)-3-Hydroxyoctanoyl-[acyl-carrier protein] <=> trans-Oct-2-enoyl-[acp]. (3R)-3-Hydroxyoctanoyl-[acyl-carrier protein] <=> trans-Oct-2-enoyl-[acp] + H2O (R04537, EC 4.2.1.59). Catalysed by 3-hydroxyacyl-[acyl-carrier-protein] dehydratase: PRSY57_0019100.
Step 12: trans-Oct-2-enoyl-[acp] <=> Octanoyl-[acp]. Octanoyl-[acp] + NAD+ <=> trans-Oct-2-enoyl-[acp] + NADH + H+ (R04958, EC 1.3.1.9). Catalysed by enoyl-[acyl-carrier protein] reductase I: PRSY57_0613800. Alternatively: Octanoyl-[acp] + NADP+ <=> trans-Oct-2-enoyl-[acp] + NADPH + H+ (R04959, EC 1.3.1.10). Catalysed by enoyl-[acyl-carrier protein] reductase I: PRSY57_0613800.
Step 13: Octanoyl-[acp] + Malonyl-[acyl-carrier protein] <=> 3-Oxodecanoyl-[acp]. Octanoyl-[acp] + Malonyl-[acyl-carrier protein] <=> 3-Oxodecanoyl-[acp] + CO2 + Acyl-carrier protein (R04960, EC 2.3.1.179). Catalysed by 3-oxoacyl-[acyl-carrier-protein] synthase II: PRSY57_0624700.
Step 14: 3-Oxodecanoyl-[acp] <=> (3R)-3-Hydroxydecanoyl-[acyl-carrier protein]. (3R)-3-Hydroxydecanoyl-[acyl-carrier protein] + NADP+ <=> 3-Oxodecanoyl-[acp] + NADPH (R04534, EC 1.1.1.100). Catalysed by 3-oxoacyl-[acyl-carrier protein] reductase: PRSY57_0920900.
Step 15: (3R)-3-Hydroxydecanoyl-[acyl-carrier protein] <=> trans-Dec-2-enoyl-[acp]. (3R)-3-Hydroxydecanoyl-[acyl-carrier protein] <=> trans-Dec-2-enoyl-[acp] + H2O (R04535, EC 4.2.1.59). Catalysed by 3-hydroxyacyl-[acyl-carrier-protein] dehydratase: PRSY57_0019100.
Step 16: trans-Dec-2-enoyl-[acp] <=> Decanoyl-[acp]. Decanoyl-[acp] + NAD+ <=> trans-Dec-2-enoyl-[acp] + NADH + H+ (R04961, EC 1.3.1.9). Catalysed by enoyl-[acyl-carrier protein] reductase I: PRSY57_0613800. Alternatively: Decanoyl-[acp] + NADP+ <=> trans-Dec-2-enoyl-[acp] + NADPH + H+ (R04962, EC 1.3.1.10). Catalysed by enoyl-[acyl-carrier protein] reductase I: PRSY57_0613800.
Step 17: Decanoyl-[acp] + Malonyl-[acyl-carrier protein] <=> 3-Oxododecanoyl-[acp]. Decanoyl-[acp] + Malonyl-[acyl-carrier protein] <=> 3-Oxododecanoyl-[acp] + CO2 + Acyl-carrier protein (R04963, EC 2.3.1.179). Catalysed by 3-oxoacyl-[acyl-carrier-protein] synthase II: PRSY57_0624700.
Step 18: 3-Oxododecanoyl-[acp] <=> (3R)-3-Hydroxydodecanoyl-[acyl-carrier protein]. (3R)-3-Hydroxydodecanoyl-[acyl-carrier protein] + NADP+ <=> 3-Oxododecanoyl-[acp] + NADPH + H+ (R04964, EC 1.1.1.100). Catalysed by 3-oxoacyl-[acyl-carrier protein] reductase: PRSY57_0920900.
Step 19: (3R)-3-Hydroxydodecanoyl-[acyl-carrier protein] <=> trans-Dodec-2-enoyl-[acp]. (3R)-3-Hydroxydodecanoyl-[acyl-carrier protein] <=> trans-Dodec-2-enoyl-[acp] + H2O (R04965, EC 4.2.1.59). Catalysed by 3-hydroxyacyl-[acyl-carrier-protein] dehydratase: PRSY57_0019100.
Step 20: trans-Dodec-2-enoyl-[acp] <=> Dodecanoyl-[acyl-carrier protein]. Dodecanoyl-[acyl-carrier protein] + NAD+ <=> trans-Dodec-2-enoyl-[acp] + NADH + H+ (R04724, EC 1.3.1.9). Catalysed by enoyl-[acyl-carrier protein] reductase I: PRSY57_0613800. Alternatively: Dodecanoyl-[acyl-carrier protein] + NADP+ <=> trans-Dodec-2-enoyl-[acp] + NADPH + H+ (R04725, EC 1.3.1.10). Catalysed by enoyl-[acyl-carrier protein] reductase I: PRSY57_0613800.
Step 21: Dodecanoyl-[acyl-carrier protein] + Malonyl-[acyl-carrier protein] <=> 3-Oxotetradecanoyl-[acp]. Dodecanoyl-[acyl-carrier protein] + Malonyl-[acyl-carrier protein] <=> 3-Oxotetradecanoyl-[acp] + CO2 + Acyl-carrier protein (R04726, EC 2.3.1.179). Catalysed by 3-oxoacyl-[acyl-carrier-protein] synthase II: PRSY57_0624700.
Step 22: 3-Oxotetradecanoyl-[acp] <=> (3R)-3-Hydroxytetradecanoyl-[acyl-carrier protein]. (3R)-3-Hydroxytetradecanoyl-[acyl-carrier protein] + NADP+ <=> 3-Oxotetradecanoyl-[acp] + NADPH + H+ (R04566, EC 1.1.1.100). Catalysed by 3-oxoacyl-[acyl-carrier protein] reductase: PRSY57_0920900.
Step 23: (3R)-3-Hydroxytetradecanoyl-[acyl-carrier protein] <=> trans-Tetradec-2-enoyl-[acp]. (3R)-3-Hydroxytetradecanoyl-[acyl-carrier protein] <=> trans-Tetradec-2-enoyl-[acp] + H2O (R04568, EC 4.2.1.59). Catalysed by 3-hydroxyacyl-[acyl-carrier-protein] dehydratase: PRSY57_0019100.
Step 24: trans-Tetradec-2-enoyl-[acp] <=> Tetradecanoyl-[acp]. Tetradecanoyl-[acp] + NAD+ <=> trans-Tetradec-2-enoyl-[acp] + NADH + H+ (R04966, EC 1.3.1.9). Catalysed by enoyl-[acyl-carrier protein] reductase I: PRSY57_0613800. Alternatively: Tetradecanoyl-[acp] + NADP+ <=> trans-Tetradec-2-enoyl-[acp] + NADPH + H+ (R04967, EC 1.3.1.10). Catalysed by enoyl-[acyl-carrier protein] reductase I: PRSY57_0613800.
Step 25: Tetradecanoyl-[acp] + Malonyl-[acyl-carrier protein] <=> 3-Oxohexadecanoyl-[acp]. Tetradecanoyl-[acp] + Malonyl-[acyl-carrier protein] <=> 3-Oxohexadecanoyl-[acp] + CO2 + Acyl-carrier protein (R04968, EC 2.3.1.179). Catalysed by 3-oxoacyl-[acyl-carrier-protein] synthase II: PRSY57_0624700.
Step 26: 3-Oxohexadecanoyl-[acp] <=> (3R)-3-Hydroxypalmitoyl-[acyl-carrier protein]. (3R)-3-Hydroxypalmitoyl-[acyl-carrier protein] + NADP+ <=> 3-Oxohexadecanoyl-[acp] + NADPH + H+ (R04543, EC 1.1.1.100). Catalysed by 3-oxoacyl-[acyl-carrier protein] reductase: PRSY57_0920900.
Step 27: (3R)-3-Hydroxypalmitoyl-[acyl-carrier protein] <=> trans-Hexadec-2-enoyl-[acp]. (3R)-3-Hydroxypalmitoyl-[acyl-carrier protein] <=> trans-Hexadec-2-enoyl-[acp] + H2O (R04544, EC 4.2.1.59). Catalysed by 3-hydroxyacyl-[acyl-carrier-protein] dehydratase: PRSY57_0019100.
Step 28: trans-Hexadec-2-enoyl-[acp] <=> Hexadecanoyl-[acp]. Hexadecanoyl-[acp] + NAD+ <=> trans-Hexadec-2-enoyl-[acp] + NADH + H+ (R04969, EC 1.3.1.9). Catalysed by enoyl-[acyl-carrier protein] reductase I: PRSY57_0613800. Alternatively: Hexadecanoyl-[acp] + NADP+ <=> trans-Hexadec-2-enoyl-[acp] + NADPH + H+ (R04970, EC 1.3.1.10). Catalysed by enoyl-[acyl-carrier protein] reductase I: PRSY57_0613800.

[Tetrahydrofolate biosynthesis, mediated by PTPS, GTP => THF (module M00841, complete in this genome)]
Step 1: GTP <=> Formamidopyrimidine nucleoside triphosphate. GTP + H2O <=> Formamidopyrimidine nucleoside triphosphate (R00428, EC 3.5.4.16). Catalysed by GTP cyclohydrolase IA: PRSY57_1223300.
Step 2: Formamidopyrimidine nucleoside triphosphate <=> 2,5-Diaminopyrimidine nucleoside triphosphate. Formamidopyrimidine nucleoside triphosphate + H2O <=> 2,5-Diaminopyrimidine nucleoside triphosphate + Formate (R05046, EC 3.5.4.16). Catalysed by GTP cyclohydrolase IA: PRSY57_1223300.
Step 3: 2,5-Diaminopyrimidine nucleoside triphosphate <=> 2,5-Diamino-6-(5'-triphosphoryl-3',4'-trihydroxy-2'-oxopentyl)-amino-4-oxopyrimidine (R05048, EC 3.5.4.16). Catalysed by GTP cyclohydrolase IA: PRSY57_1223300.
Step 4: 2,5-Diamino-6-(5'-triphosphoryl-3',4'-trihydroxy-2'-oxopentyl)-amino-4-oxopyrimidine <=> 7,8-Dihydroneopterin 3'-triphosphate. 7,8-Dihydroneopterin 3'-triphosphate + H2O <=> 2,5-Diamino-6-(5'-triphosphoryl-3',4'-trihydroxy-2'-oxopentyl)-amino-4-oxopyrimidine (R04639, EC 3.5.4.16). Catalysed by GTP cyclohydrolase IA: PRSY57_1223300.
Step 5: 7,8-Dihydroneopterin 3'-triphosphate <=> 6-(Hydroxymethyl)-7,8-dihydropterin. 7,8-Dihydroneopterin 3'-triphosphate <=> 6-(Hydroxymethyl)-7,8-dihydropterin + Glycolaldehyde triphosphate (R11719, EC 4.1.2.60). Catalysed by dihydroneopterin triphosphate aldolase (PTPS-III) / 6-pyruvoyltetrahydropterin synthase: PRSY57_0626400.
Step 6: 6-(Hydroxymethyl)-7,8-dihydropterin <=> 6-Hydroxymethyl-7,8-dihydropterin diphosphate. ATP + 6-(Hydroxymethyl)-7,8-dihydropterin <=> AMP + 6-Hydroxymethyl-7,8-dihydropterin diphosphate (R03503, EC 2.7.6.3). Catalysed by 2-amino-4-hydroxy-6-hydroxymethyldihydropteridine diphosphokinase / dihydropteroate synthase: PRSY57_0810100.
Step 7: 6-Hydroxymethyl-7,8-dihydropterin diphosphate <=> Dihydropteroate. 6-Hydroxymethyl-7,8-dihydropterin diphosphate + 4-Aminobenzoate <=> Diphosphate + Dihydropteroate (R03067, EC 2.5.1.15). Catalysed by 2-amino-4-hydroxy-6-hydroxymethyldihydropteridine diphosphokinase / dihydropteroate synthase: PRSY57_0810100.
Alternative to steps 6-7: 6-(Hydroxymethyl)-7,8-dihydropterin <=> Dihydropteroate. 6-(Hydroxymethyl)-7,8-dihydropterin + 4-Aminobenzoate <=> Dihydropteroate + H2O (R03066, EC 2.5.1.15). Catalysed by 2-amino-4-hydroxy-6-hydroxymethyldihydropteridine diphosphokinase / dihydropteroate synthase: PRSY57_0810100.
Step 8: Dihydropteroate <=> Dihydrofolate. ATP + Dihydropteroate + L-Glutamate <=> ADP + Orthophosphate + Dihydrofolate (R02237, EC 6.3.2.12, 6.3.2.17). Catalysed by dihydrofolate synthase / folylpolyglutamate synthase: PRSY57_1323800.
Step 9: Dihydrofolate <=> Tetrahydrofolate. Tetrahydrofolate + NAD+ <=> Dihydrofolate + NADH + H+ (R00936, EC 1.5.1.3). Catalysed by dihydrofolate reductase / thymidylate synthase: PRSY57_0414700. Alternatively: Tetrahydrofolate + NADP+ <=> Dihydrofolate + NADPH + H+ (R00939, EC 1.5.1.3). Catalysed by dihydrofolate reductase / thymidylate synthase: PRSY57_0414700.

[Deoxyribonucleotide biosynthesis, ADP/GDP/CDP/UDP => dATP/dGTP/dCTP/dUTP (module M00053, complete in this genome)]
Step 1: ADP <=> dADP. dADP + Thioredoxin disulfide + H2O <=> Thioredoxin + ADP (R02017, EC 1.17.4.1). Catalysed by ribonucleoside-diphosphate reductase subunit M1: PRSY57_1436500; ribonucleoside-diphosphate reductase subunit M2: PRSY57_1404900.
Step 2: dADP <=> dATP. ATP + dADP <=> ADP + dATP (R01137, EC 2.7.4.6). Catalysed by nucleoside-diphosphate kinase: PRSY57_1365400.
Step 3: New starting compound: GDP <=> dGDP. dGDP + Thioredoxin disulfide + H2O <=> GDP + Thioredoxin (R02019, EC 1.17.4.1). Catalysed by ribonucleoside-diphosphate reductase subunit M1: PRSY57_1436500; ribonucleoside-diphosphate reductase subunit M2: PRSY57_1404900.
Step 4: dGDP <=> dGTP. ATP + dGDP <=> ADP + dGTP (R01857, EC 2.7.4.6). Catalysed by nucleoside-diphosphate kinase: PRSY57_1365400.
Step 5: New starting compound: CDP <=> dCDP. dCDP + Thioredoxin disulfide + H2O <=> Thioredoxin + CDP (R02024, EC 1.17.4.1). Catalysed by ribonucleoside-diphosphate reductase subunit M1: PRSY57_1436500; ribonucleoside-diphosphate reductase subunit M2: PRSY57_1404900.
Step 6: dCDP <=> dCTP. ATP + dCDP <=> ADP + dCTP (R02326, EC 2.7.4.6). Catalysed by nucleoside-diphosphate kinase: PRSY57_1365400.
Step 7: New starting compound: UDP <=> dUDP. dUDP + Thioredoxin disulfide + H2O <=> Thioredoxin + UDP (R02018, EC 1.17.4.1). Catalysed by ribonucleoside-diphosphate reductase subunit M1: PRSY57_1436500; ribonucleoside-diphosphate reductase subunit M2: PRSY57_1404900.
Step 8: dUDP <=> dUTP. ATP + dUDP <=> ADP + dUTP (R02331, EC 2.7.4.6). Catalysed by nucleoside-diphosphate kinase: PRSY57_1365400.

[Citrate cycle, first carbon oxidation, oxaloacetate => 2-oxoglutarate (module M00010, complete in this genome)]
Step 1: Oxaloacetate + Acetyl-CoA <=> Citrate. Citrate + CoA <=> Acetyl-CoA + H2O + Oxaloacetate (R00351, EC 2.3.3.1). Catalysed by citrate synthase: PRSY57_1021900.
Step 2: Citrate <=> Isocitrate. Citrate <=> cis-Aconitate + H2O (R01325, EC 4.2.1.3). Catalysed by aconitate hydratase: PRSY57_1341100. Then: Isocitrate <=> cis-Aconitate + H2O (R01900, EC 4.2.1.3). Catalysed by aconitate hydratase: PRSY57_1341100. Alternatively: Citrate <=> Isocitrate (R01324, EC 4.2.1.3). Catalysed by aconitate hydratase: PRSY57_1341100.
Step 3: Isocitrate <=> 2-Oxoglutarate. Isocitrate + NADP+ <=> Oxalosuccinate + NADPH + H+ (R01899, EC 1.1.1.42). Catalysed by isocitrate dehydrogenase: PRSY57_1344700. Then: Oxalosuccinate <=> 2-Oxoglutarate + CO2 (R00268, EC 1.1.1.42). Catalysed by isocitrate dehydrogenase: PRSY57_1344700. Alternatively: Isocitrate + NADP+ <=> 2-Oxoglutarate + CO2 + NADPH + H+ (R00267, EC 1.1.1.42). Catalysed by isocitrate dehydrogenase: PRSY57_1344700.

[Pyrimidine deoxyribonucleotide biosynthesis, UDP => dTTP (module M00938, complete in this genome)]
Step 1: UDP <=> dUDP. Reaction R02018 (PRSY57_1436500, PRSY57_1404900), as in step 7 of module M00053.
Step 2: dUDP <=> dUTP. Reaction R02331 (PRSY57_1365400), as in step 8 of module M00053.
Step 3: dUTP <=> dUMP. dUTP + H2O <=> dUMP + Diphosphate (R02100, EC 3.6.1.23). Catalysed by dUTP diphosphatase: PRSY57_1125600.
Step 4: dUMP <=> dTMP. dUMP + 5,10-Methylenetetrahydrofolate <=> Dihydrofolate + dTMP (R02101, EC 2.1.1.45). Catalysed by dihydrofolate reductase / thymidylate synthase: PRSY57_0414700.
Step 5: dTMP <=> dTDP. ATP + dTMP <=> ADP + dTDP (R02094, EC 2.7.4.9). Catalysed by dTMP kinase: PRSY57_1250700.
Step 6: dTDP <=> dTTP. ATP + dTDP <=> ADP + dTTP (R02093, EC 2.7.4.6). Catalysed by nucleoside-diphosphate kinase: PRSY57_1365400.

[Guanine ribonucleotide biosynthesis, IMP => GDP,GTP (module M00050, complete in this genome)]
Step 1: IMP <=> Xanthosine 5'-phosphate. IMP + NAD+ + H2O <=> Xanthosine 5'-phosphate + NADH + H+ (R01130, EC 1.1.1.205). Catalysed by IMP dehydrogenase: PRSY57_0918800.
Step 2: Xanthosine 5'-phosphate <=> GMP. ATP + Xanthosine 5'-phosphate + Ammonia <=> AMP + Diphosphate + GMP (R01230, EC 6.3.5.2). Catalysed by GMP synthase (glutamine-hydrolysing): PRSY57_1012000. Alternatively: ATP + Xanthosine 5'-phosphate + L-Glutamine + H2O <=> AMP + Diphosphate + GMP + L-Glutamate (R01231, EC 6.3.5.2). Catalysed by GMP synthase (glutamine-hydrolysing): PRSY57_1012000.
Step 3: GMP <=> GDP. ATP + GMP <=> ADP + GDP (R00332, EC 2.7.4.8). Catalysed by guanylate kinase: PRSY57_0926900.
Step 4: GDP <=> GTP. ATP + GDP <=> ADP + GTP (R00330, EC 2.7.4.6). Catalysed by nucleoside-diphosphate kinase: PRSY57_1365400.

[Pyrimidine ribonucleotide biosynthesis, UMP => UDP/UTP,CDP/CTP (module M00052, complete in this genome)]
Step 1: UMP <=> UDP. ATP + UMP <=> ADP + UDP (R00158, EC 2.7.4.14). Catalysed by UMP-CMP kinase: PRSY57_0109200.
Step 2: UDP <=> UTP. ATP + UDP <=> ADP + UTP (R00156, EC 2.7.4.6). Catalysed by nucleoside-diphosphate kinase: PRSY57_1365400.
Step 3: UTP <=> CTP. ATP + UTP + Ammonia <=> ADP + Orthophosphate + CTP (R00571, EC 6.3.4.2). Catalysed by CTP synthase: PRSY57_1409500. Alternatively: ATP + UTP + L-Glutamine + H2O <=> ADP + Orthophosphate + CTP + L-Glutamate (R00573, EC 6.3.4.2). Catalysed by CTP synthase: PRSY57_1409500.
Step 4: CTP <=> CDP. ATP + CDP <=> ADP + CTP (R00570, EC 2.7.4.6). Catalysed by nucleoside-diphosphate kinase: PRSY57_1365400.

[Adenine ribonucleotide biosynthesis, IMP => ADP,ATP (module M00049, complete in this genome)]
Step 1: IMP <=> N6-(1,2-Dicarboxyethyl)-AMP. GTP + IMP + L-Aspartate <=> GDP + Orthophosphate + N6-(1,2-Dicarboxyethyl)-AMP (R01135, EC 6.3.4.4). Catalysed by adenylosuccinate synthase: PRSY57_1353500.
Step 2: N6-(1,2-Dicarboxyethyl)-AMP <=> AMP. N6-(1,2-Dicarboxyethyl)-AMP <=> Fumarate + AMP (R01083, EC 4.3.2.2). Catalysed by adenylosuccinate lyase: PRSY57_0205700.
Step 3: AMP <=> ADP. ATP + AMP <=> 2 ADP (R00127, EC 2.7.4.3). Catalysed by adenylate kinase: PRSY57_0413100, PRSY57_0816200, PRSY57_1008300; adenylate kinase: PRSY57_0108700.
Step 4: ADP <=> ATP. ATP + NDP <=> ADP + Nucleoside triphosphate (R00331, EC 2.7.4.6). Catalysed by nucleoside-diphosphate kinase: PRSY57_1365400.

[UDP-Glc biosynthesis, Glc => UDP-Glc (module M00549, complete in this genome)]
Step 1: alpha-D-Glucose <=> alpha-D-Glucose 6-phosphate. ATP + alpha-D-Glucose <=> ADP + alpha-D-Glucose 6-phosphate (R01786, EC 2.7.1.1). Catalysed by hexokinase: PRSY57_0622400.
Step 2: alpha-D-Glucose 6-phosphate <=> D-Glucose 1-phosphate. D-Glucose 1-phosphate <=> alpha-D-Glucose 6-phosphate (R00959, EC 5.4.2.2). Catalysed by phosphoglucomutase: PRSY57_1011900.
Step 3: D-Glucose 1-phosphate <=> UDP-glucose. UTP + D-Glucose 1-phosphate <=> Diphosphate + UDP-glucose (R00289, EC 2.7.7.64). Catalysed by UDP-sugar pyrophosphorylase: PRSY57_0008200.

[Phosphatidylethanolamine (PE) biosynthesis, ethanolamine => PE (module M00092, complete in this genome)]
Step 1: Ethanolamine <=> Ethanolamine phosphate. ATP + Ethanolamine <=> ADP + Ethanolamine phosphate (R01468, EC 2.7.1.82). Catalysed by ethanolamine kinase: PRSY57_1123000.
Step 2: Ethanolamine phosphate <=> CDP-ethanolamine. CTP + Ethanolamine phosphate <=> Diphosphate + CDP-ethanolamine (R02038, EC 2.7.7.14). Catalysed by ethanolamine-phosphate cytidylyltransferase: PRSY57_1346700.
Step 3: CDP-ethanolamine <=> Phosphatidylethanolamine. CDP-ethanolamine + 1,2-Diacyl-sn-glycerol <=> CMP + Phosphatidylethanolamine (R02057, EC 2.7.8.1). Catalysed by ethanolaminephosphotransferase: PRSY57_0626700.

[GDP-Man biosynthesis, Man => GDP-Man (module M01015, complete in this genome)]
Step 1: D-Mannose <=> D-Mannose 6-phosphate. ATP + D-Mannose <=> ADP + D-Mannose 6-phosphate (R01326, EC 2.7.1.1). Catalysed by hexokinase: PRSY57_0622400.
Step 2: D-Mannose 6-phosphate <=> D-Mannose 1-phosphate (R01818, EC 5.4.2.8). Catalysed by phosphomannomutase: PRSY57_1016800.
Step 3: D-Mannose 1-phosphate <=> GDP-mannose. GTP + D-Mannose 1-phosphate <=> Diphosphate + GDP-mannose (R00885, EC 2.7.7.13). Catalysed by mannose-1-phosphate guanylyltransferase: PRSY57_1420200.

[GDP-L-Fuc biosynthesis, GDP-Man => GDP-L-Fuc (module M01016, complete in this genome)]
Step 1: GDP-mannose <=> GDP-4-dehydro-6-deoxy-D-mannose. GDP-mannose <=> GDP-4-dehydro-6-deoxy-D-mannose + H2O (R00888, EC 4.2.1.47). Catalysed by GDPmannose 4,6-dehydratase: PRSY57_0813200.
Step 2: GDP-4-dehydro-6-deoxy-D-mannose <=> GDP-L-fucose. GDP-L-fucose + NADP+ <=> GDP-4-dehydro-6-deoxy-D-mannose + NADPH + H+ (R05692, EC 1.1.1.271). Catalysed by GDP-L-fucose synthase: PRSY57_1013400.

[Citrate cycle (TCA cycle, Krebs cycle) (module M00009, partly present)]
Step 1: Acetyl-CoA + Oxaloacetate <=> Citrate. Reaction R00351 (PRSY57_1021900), as in step 1 of module M00010.
Step 2: Citrate <=> Isocitrate. Reaction R01325 (PRSY57_1341100), as in step 2 of module M00010. Then: Reaction R01900 (PRSY57_1341100), as in step 2 of module M00010. Alternatively: Reaction R01324 (PRSY57_1341100), as in step 2 of module M00010.
Step 3: Isocitrate <=> 2-Oxoglutarate. Reaction R01899 (PRSY57_1344700), as in step 3 of module M00010. Then: Reaction R00268 (PRSY57_1344700), as in step 3 of module M00010. Alternatively: Reaction R00267 (PRSY57_1344700), as in step 3 of module M00010.
Step 4: 2-Oxoglutarate + Enzyme N6-(lipoyl)lysine => [Dihydrolipoyllysine-residue succinyltransferase] S-succinyldihydrolipoyllysine. 2-Oxoglutarate + Thiamin diphosphate <=> 3-Carboxy-1-hydroxypropyl-ThPP + CO2 (R00621, EC 1.2.4.2). Catalysed by 2-oxoglutarate dehydrogenase E1 component: PRSY57_0820000. Then: 3-Carboxy-1-hydroxypropyl-ThPP + Enzyme N6-(lipoyl)lysine <=> [Dihydrolipoyllysine-residue succinyltransferase] S-succinyldihydrolipoyllysine + Thiamin diphosphate (R03316, EC 1.2.4.2). Catalysed by 2-oxoglutarate dehydrogenase E1 component: PRSY57_0820000. Alternatively: 2-Oxoglutarate + Enzyme N6-(lipoyl)lysine <=> [Dihydrolipoyllysine-residue succinyltransferase] S-succinyldihydrolipoyllysine + CO2 (R01700, EC 1.2.4.2). Catalysed by 2-oxoglutarate dehydrogenase E1 component: PRSY57_0820000.
Step 5: [Dihydrolipoyllysine-residue succinyltransferase] S-succinyldihydrolipoyllysine => Succinyl-CoA + Enzyme N6-(dihydrolipoyl)lysine. Succinyl-CoA + Enzyme N6-(dihydrolipoyl)lysine <=> CoA + [Dihydrolipoyllysine-residue succinyltransferase] S-succinyldihydrolipoyllysine (R02570, EC 2.3.1.61). Catalysed by 2-oxoglutarate dehydrogenase E2 component (dihydrolipoamide succinyltransferase): PRSY57_1319800.
Step 6: Enzyme N6-(dihydrolipoyl)lysine <=> Enzyme N6-(lipoyl)lysine. Enzyme N6-(dihydrolipoyl)lysine + NAD+ <=> Enzyme N6-(lipoyl)lysine + NADH + H+ (R07618, EC 1.8.1.4). Catalysed by dihydrolipoyl dehydrogenase: PRSY57_0815200, PRSY57_1231500.
Step 7: Succinyl-CoA <=> Succinate. GTP + Succinate + CoA <=> GDP + Orthophosphate + Succinyl-CoA (R00432, EC 6.2.1.4). Catalysed by succinyl-CoA synthetase beta subunit: PRSY57_1430900. Alternatively: ITP + Succinate + CoA <=> IDP + Orthophosphate + Succinyl-CoA (R00727, EC 6.2.1.4). Catalysed by succinyl-CoA synthetase beta subunit: PRSY57_1430900.
Step 8: Succinate <=> Fumarate. Quinone + Succinate <=> Hydroquinone + Fumarate (R02164, EC 1.3.5.1). Catalysed by succinate dehydrogenase (ubiquinone) flavoprotein subunit: PRSY57_1033700; succinate dehydrogenase (ubiquinone) iron-sulfur subunit: PRSY57_1212100.
Step 9: Fumarate <=> (S)-Malate. (S)-Malate <=> Fumarate + H2O (R01082, EC 4.2.1.2). Catalysed by fumarate hydratase, class I: PRSY57_0925300.
Step 10: (S)-Malate <=> Oxaloacetate. (S)-Malate + Quinone <=> Oxaloacetate + Hydroquinone (R00361, EC 1.1.5.4). Catalysed by malate dehydrogenase (quinone): PRSY57_0615500.

[Pentose phosphate pathway (Pentose phosphate cycle) (module M00004, partly present)]
Step 1: beta-D-Glucose 6-phosphate <=> D-Glucono-1,5-lactone 6-phosphate. beta-D-Glucose 6-phosphate + NADP+ <=> D-Glucono-1,5-lactone 6-phosphate + NADPH + H+ (R02736, EC 1.1.1.363, 1.1.1.49). Catalysed by glucose-6-phosphate 1-dehydrogenase: PRSY57_1453100. Alternatively: beta-D-Glucose 6-phosphate + NAD+ <=> D-Glucono-1,5-lactone 6-phosphate + NADH + H+ (R10907, EC 1.1.1.363). Catalysed by glucose-6-phosphate 1-dehydrogenase: PRSY57_1453100.
Step 2: D-Glucono-1,5-lactone 6-phosphate <=> 6-Phospho-D-gluconate. Reaction R02035. No gene is listed for this step.
Step 3: 6-Phospho-D-gluconate <=> D-Ribulose 5-phosphate. 6-Phospho-D-gluconate + NADP+ <=> D-Ribulose 5-phosphate + CO2 + NADPH + H+ (R01528, EC 1.1.1.44). Catalysed by 6-phosphogluconate dehydrogenase: PRSY57_1454000. Alternatively: 6-Phospho-D-gluconate + NAD+ <=> D-Ribulose 5-phosphate + CO2 + NADH + H+ (R10221, EC 1.1.1.343). Catalysed by 6-phosphogluconate dehydrogenase: PRSY57_1454000.
Step 4: D-Ribulose 5-phosphate <=> D-Xylulose 5-phosphate (R01529, EC 5.1.3.1). Catalysed by ribulose-phosphate 3-epimerase: PRSY57_1219200.
Step 5: From the product of step 3: D-Ribulose 5-phosphate <=> D-Ribose 5-phosphate. D-Ribose 5-phosphate <=> D-Ribulose 5-phosphate (R01056, EC 5.3.1.6). Catalysed by ribose 5-phosphate isomerase A: PRSY57_0513700.
Step 6: D-Ribose 5-phosphate + D-Xylulose 5-phosphate <=> Sedoheptulose 7-phosphate + D-Glyceraldehyde 3-phosphate. Sedoheptulose 7-phosphate + D-Glyceraldehyde 3-phosphate <=> D-Ribose 5-phosphate + D-Xylulose 5-phosphate (R01641, EC 2.2.1.1). Catalysed by transketolase: PRSY57_0609500.
Step 7: Sedoheptulose 7-phosphate + D-Glyceraldehyde 3-phosphate <=> D-Erythrose 4-phosphate + D-Fructose 6-phosphate. Reaction R08575. No gene is listed for this step.
Step 8: D-Erythrose 4-phosphate + D-Xylulose 5-phosphate <=> D-Fructose 6-phosphate + D-Glyceraldehyde 3-phosphate. D-Fructose 6-phosphate + D-Glyceraldehyde 3-phosphate <=> D-Erythrose 4-phosphate + D-Xylulose 5-phosphate (R01067, EC 2.2.1.1). Catalysed by transketolase: PRSY57_0609500.
Step 9: D-Fructose 6-phosphate <=> alpha-D-Glucose 6-phosphate. alpha-D-Glucose 6-phosphate <=> D-Fructose 6-phosphate (R13199, EC 5.3.1.9). Catalysed by glucose-6-phosphate isomerase: PRSY57_1435300.
Step 10: alpha-D-Glucose 6-phosphate <=> beta-D-Glucose 6-phosphate (R02739, EC 5.3.1.9). Catalysed by glucose-6-phosphate isomerase: PRSY57_1435300.

[Glycolysis (Embden-Meyerhof pathway), glucose => pyruvate (module M00001, partly present)]
Step 1: alpha-D-Glucose <=> alpha-D-Glucose 6-phosphate. Reaction R01786 (PRSY57_0622400), as in step 1 of module M00549.
Step 2: alpha-D-Glucose 6-phosphate <=> D-Fructose 6-phosphate. Reaction R13199 (PRSY57_1435300), as in step 9 of module M00004.
Step 3: D-Fructose 6-phosphate <=> D-Fructose 1,6-bisphosphate. ATP + D-Fructose 6-phosphate <=> ADP + D-Fructose 1,6-bisphosphate (R00756, EC 2.7.1.11). Catalysed by 6-phosphofructokinase: PRSY57_0913400.
Step 4: D-Fructose 1,6-bisphosphate <=> Glycerone phosphate + D-Glyceraldehyde 3-phosphate (R01068, EC 4.1.2.13). Catalysed by fructose-bisphosphate aldolase, class I: PRSY57_1444100.
Step 5: Glycerone phosphate <=> D-Glyceraldehyde 3-phosphate. D-Glyceraldehyde 3-phosphate <=> Glycerone phosphate (R01015, EC 5.3.1.1). Catalysed by triosephosphate isomerase (TIM): PRSY57_0318100, PRSY57_1439200.
Step 6: D-Glyceraldehyde 3-phosphate <=> 3-Phospho-D-glyceroyl phosphate. Reaction R01061 or R01063. No gene is listed for this step.
Step 7: 3-Phospho-D-glyceroyl phosphate <=> 3-Phospho-D-glycerate. ATP + 3-Phospho-D-glycerate <=> ADP + 3-Phospho-D-glyceroyl phosphate (R01512, EC 2.7.2.3). Catalysed by phosphoglycerate kinase: PRSY57_0920500.
Step 8: 3-Phospho-D-glycerate <=> 2-Phospho-D-glycerate. 2-Phospho-D-glycerate <=> 3-Phospho-D-glycerate (R01518, EC 5.4.2.11). Catalysed by 2,3-bisphosphoglycerate-dependent phosphoglycerate mutase: PRSY57_1118500.
Step 9: 2-Phospho-D-glycerate <=> Phosphoenolpyruvate. 2-Phospho-D-glycerate <=> Phosphoenolpyruvate + H2O (R00658, EC 4.2.1.11). Catalysed by enolase 1/2/3: PRSY57_1015300.
Step 10: Phosphoenolpyruvate <=> Pyruvate. ATP + Pyruvate <=> ADP + Phosphoenolpyruvate (R00200, EC 2.7.1.40). Catalysed by pyruvate kinase: PRSY57_0625200, PRSY57_1036200.

[Pimeloyl-ACP biosynthesis, BioC-BioH pathway, malonyl-ACP => pimeloyl-ACP (module M00572, partly present)]
Step 1: Malonyl-[acyl-carrier protein] <=> Malonyl-[acp] methyl ester. Reaction R09543. No gene is listed for this step.
Step 2: Malonyl-[acp] methyl ester <=> 3-Ketoglutaryl-[acp] methyl ester. Malonyl-[acp] methyl ester + Malonyl-[acyl-carrier protein] <=> 3-Ketoglutaryl-[acp] methyl ester + CO2 + Acyl-carrier protein (R10115, EC 2.3.1.179). Catalysed by 3-oxoacyl-[acyl-carrier-protein] synthase II: PRSY57_0624700.
Step 3: 3-Ketoglutaryl-[acp] methyl ester <=> 3-Hydroxyglutaryl-[acp] methyl ester. 3-Ketoglutaryl-[acp] methyl ester + NADPH + H+ <=> 3-Hydroxyglutaryl-[acp] methyl ester + NADP+ (R10116, EC 1.1.1.100). Catalysed by 3-oxoacyl-[acyl-carrier protein] reductase: PRSY57_0920900.
Step 4: 3-Hydroxyglutaryl-[acp] methyl ester <=> Enoylglutaryl-[acp] methyl ester. 3-Hydroxyglutaryl-[acp] methyl ester <=> Enoylglutaryl-[acp] methyl ester + H2O (R10117, EC 4.2.1.59). Catalysed by 3-hydroxyacyl-[acyl-carrier-protein] dehydratase: PRSY57_0019100.
Step 5: Enoylglutaryl-[acp] methyl ester <=> Glutaryl-[acp] methyl ester. Enoylglutaryl-[acp] methyl ester + NADPH + H+ <=> Glutaryl-[acp] methyl ester + NADP+ (R10118, EC 1.3.1.10). Catalysed by enoyl-[acyl-carrier protein] reductase I: PRSY57_0613800.
Step 6: Glutaryl-[acp] methyl ester <=> 3-Ketopimeloyl-[acp] methyl ester. Glutaryl-[acp] methyl ester + Malonyl-[acyl-carrier protein] <=> 3-Ketopimeloyl-[acp] methyl ester + CO2 + Acyl-carrier protein (R10119, EC 2.3.1.179). Catalysed by 3-oxoacyl-[acyl-carrier-protein] synthase II: PRSY57_0624700.
Step 7: 3-Ketopimeloyl-[acp] methyl ester <=> 3-Hydroxypimeloyl-[acp] methyl ester. 3-Ketopimeloyl-[acp] methyl ester + NADPH + H+ <=> 3-Hydroxypimeloyl-[acp] methyl ester + NADP+ (R10120, EC 1.1.1.100). Catalysed by 3-oxoacyl-[acyl-carrier protein] reductase: PRSY57_0920900.
Step 8: 3-Hydroxypimeloyl-[acp] methyl ester <=> Enoylpimeloyl-[acp] methyl ester. 3-Hydroxypimeloyl-[acp] methyl ester <=> Enoylpimeloyl-[acp] methyl ester + H2O (R10121, EC 4.2.1.59). Catalysed by 3-hydroxyacyl-[acyl-carrier-protein] dehydratase: PRSY57_0019100.
Step 9: Enoylpimeloyl-[acp] methyl ester <=> Pimeloyl-[acyl-carrier protein] methyl ester. Enoylpimeloyl-[acp] methyl ester + NADPH + H+ <=> Pimeloyl-[acyl-carrier protein] methyl ester + NADP+ (R10122, EC 1.3.1.10). Catalysed by enoyl-[acyl-carrier protein] reductase I: PRSY57_0613800.
Step 10: Pimeloyl-[acyl-carrier protein] methyl ester <=> Pimeloyl-[acyl-carrier protein]. Reaction R09725. No gene is listed for this step.

[C5 isoprenoid biosynthesis, non-mevalonate pathway (module M00096, partly present)]
Step 1: D-Glyceraldehyde 3-phosphate + Pyruvate <=> 1-Deoxy-D-xylulose 5-phosphate. Pyruvate + D-Glyceraldehyde 3-phosphate <=> 1-Deoxy-D-xylulose 5-phosphate + CO2 (R05636, EC 2.2.1.7). Catalysed by 1-deoxy-D-xylulose-5-phosphate synthase: PRSY57_1336200.
Step 2: 1-Deoxy-D-xylulose 5-phosphate <=> 2-C-Methyl-D-erythritol 4-phosphate. 2-C-Methyl-D-erythritol 4-phosphate + NADP+ <=> 1-Deoxy-D-xylulose 5-phosphate + NADPH + H+ (R05688, EC 1.1.1.267). Catalysed by 1-deoxy-D-xylulose-5-phosphate reductoisomerase: PRSY57_1466500.
Step 3: 2-C-Methyl-D-erythritol 4-phosphate <=> 4-(Cytidine 5'-diphospho)-2-C-methyl-D-erythritol. Reaction R05633. No gene is listed for this step.
Step 4: 4-(Cytidine 5'-diphospho)-2-C-methyl-D-erythritol <=> 2-Phospho-4-(cytidine 5'-diphospho)-2-C-methyl-D-erythritol. 4-(Cytidine 5'-diphospho)-2-C-methyl-D-erythritol + ATP <=> 2-Phospho-4-(cytidine 5'-diphospho)-2-C-methyl-D-erythritol + ADP (R05634, EC 2.7.1.148). Catalysed by 4-diphosphocytidyl-2-C-methyl-D-erythritol kinase: PRSY57_0502400.
Step 5: 2-Phospho-4-(cytidine 5'-diphospho)-2-C-methyl-D-erythritol <=> 2-C-Methyl-D-erythritol 2,4-cyclodiphosphate. 2-Phospho-4-(cytidine 5'-diphospho)-2-C-methyl-D-erythritol <=> 2-C-Methyl-D-erythritol 2,4-cyclodiphosphate + CMP (R05637, EC 4.6.1.12). Catalysed by 2-C-methyl-D-erythritol 2,4-cyclodiphosphate synthase: PRSY57_0208200.
Step 6: 2-C-Methyl-D-erythritol 2,4-cyclodiphosphate <=> 1-Hydroxy-2-methyl-2-butenyl 4-diphosphate. 2-C-Methyl-D-erythritol 2,4-cyclodiphosphate + 2 Reduced ferredoxin <=> 1-Hydroxy-2-methyl-2-butenyl 4-diphosphate + H2O + 2 Oxidized ferredoxin (R08689, EC 1.17.7.1). Catalysed by (E)-4-hydroxy-3-methylbut-2-enyl-diphosphate synthase: PRSY57_1022200. Alternatively: 1-Hydroxy-2-methyl-2-butenyl 4-diphosphate + H2O + Oxidized flavodoxin <=> 2-C-Methyl-D-erythritol 2,4-cyclodiphosphate + Reduced flavodoxin (R10859, EC 1.17.7.3). Catalysed by (E)-4-hydroxy-3-methylbut-2-enyl-diphosphate synthase: PRSY57_1022200.
Step 7: 1-Hydroxy-2-methyl-2-butenyl 4-diphosphate <=> Isopentenyl diphosphate. 1-Hydroxy-2-methyl-2-butenyl 4-diphosphate + 2 Reduced ferredoxin + 2 H+ <=> Isopentenyl diphosphate + 2 Oxidized ferredoxin + H2O (R05884, EC 1.17.7.4). Catalysed by 4-hydroxy-3-methylbut-2-en-1-yl diphosphate reductase: PRSY57_0102300.
Step 8: Isopentenyl diphosphate <=> Dimethylallyl diphosphate. Reaction R01123. No gene is listed for this step.

[De novo pyrimidine biosynthesis, glutamine (+ PRPP) => UMP (module M00051, partly present)]
Step 1: L-Glutamine <=> Carbamoyl phosphate. 2 ATP + L-Glutamine + HCO3- + H2O <=> 2 ADP + Orthophosphate + L-Glutamate + Carbamoyl phosphate (R00575, EC 6.3.5.5). Catalysed by carbamoyl-phosphate synthase: PRSY57_1307200.
Step 2: Carbamoyl phosphate <=> N-Carbamoyl-L-aspartate. Carbamoyl phosphate + L-Aspartate <=> Orthophosphate + N-Carbamoyl-L-aspartate (R01397, EC 2.1.3.2). Catalysed by aspartate carbamoyltransferase catalytic subunit: PRSY57_1343800.
